One subsystem of Prokaryote_Universal (emmamglass/reconstructor), a genome-scale metabolic model of an organism or community that the file does not name: 14 reactions.
The model file names no subsystems; reactions are grouped by the subsystem or pathway that their identifiers have in BiGG, VMH, KEGG or MetaCyc, so a group may be only a fragment of its pathway.

reaction | equation | compartment | EC | gene rule | PMID
CYP79D3 | NADPH + O2 + L-Isoleucine → H2O + NADP + (2S,3S)-2-(hydroxyamino)-3-methylpentanoate | cytosol | - | - | -
CYP79D3 | NADPH + O2 + H+ + (2S,3S)-2-(hydroxyamino)-3-methylpentanoate → H2O + NADP + (2S,3S)-2-(dihydroxyamino)-3-methylpentanoate | cytosol | - | - | -
L-isoleucine,NADPH:oxygen oxidoreductase (N-hydroxylating) | H+ + (2S,3S)-2-(dihydroxyamino)-3-methylpentanoate → H2O + CO2 + (1E,2S)-2-methylbutanal oxime | cytosol | - | - | -
2-methylbutanal oxime cis-trans isomerase | (1E,2S)-2-methylbutanal oxime ⇌ (1Z,2S)-2-methylbutanal oxime | cytosol | - | - | -
2-methylbutanal oxime cis-trans isomerase | (1E,2S)-2-methylbutanal oxime ⇌ (1Z,2S)-2-methylbutanal oxime | cytosol | - | - | -
RXN-9641 | (1Z,2S)-2-methylbutanal oxime → H2O + (2S)-2-cyanobutane | cytosol | 1.14.13.- | - | -
RXN-9642 | NADPH + O2 + H+ + (2S)-2-cyanobutane → H2O + NADP + (2S)-2-hydroxy-2-methylbutanenitrile | cytosol | 1.14.13.- | - | -
RXN-9643 | (2S)-2-hydroxy-2-methylbutanenitrile + UDP-GLUCOSE ⇌ UDP + Lotaustralin | cytosol | 2.4.1.63 | - | -
Amylomaltase (maltopentaose) | UDP-glucose + (2S)-2-hydroxy-2-methylbutanenitrile ⇌ UDP + Lotaustralin | cytosol | 1.11.1.13, 1.16.3.-, 2.4.1.25 | - | -
rxn43953_c | O2 + Red-NADPH-Hemoprotein-Reductases + (2S)-2-cyanobutane ⇌ H2O + H+ + Flavin + (2S)-2-hydroxy-2-methylbutanenitrile | cytosol | - | - | -
Cyp79D3 | O2 + Red-NADPH-Hemoprotein-Reductases + (2S,3S)-2-(hydroxyamino)-3-methylpentanoate ⇌ H2O + H+ + Flavin + (2S,3S)-2-(dihydroxyamino)-3-methylpentanoate | cytosol | - | - | -
Cyp79D3 | O2 + L-Isoleucine + Red-NADPH-Hemoprotein-Reductases ⇌ H2O + 2 H+ + Flavin + (2S,3S)-2-(hydroxyamino)-3-methylpentanoate | cytosol | - | - | -
L-isoleucine,NADPH:oxygen oxidoreductase (N-hydroxylating) | H+ + (2S,3S)-2-(dihydroxyamino)-3-methylpentanoate → H2O + CO2 + (1E,2S)-2-methylbutanal oxime | cytosol | - | - | -
RXN-9642 | NADPH + O2 + H+ + (2S)-2-cyanobutane → H2O + NADP + (2R)-2-Hydroxy-2-methylbutanenitrile | cytosol | 1.14.13.- | - | -

Subsystem: lotaustralin biosynthesis